1596.253 (emmamglass/ProbioticsAndWomensHealth): Vitamin B6 metabolism
Organism: Lactobacillus gasseri
5 reactions and 3 genes.
The model file names no subsystems; reactions are grouped by the subsystem or pathway that their identifiers have in BiGG, VMH, KEGG or MetaCyc, so a group may be only a fragment of its pathway.
Identifiers like lga:LGAS_1076 are KEGG genes, often of other species, which seem to stand in for this genome's matching genes.

1. O-Phospho-4-hydroxy-L-threonine phospho-lyase (adding water), EC 4.2.3.1
   4-(Phosphonooxy)-threonine + H2O => 4-Hydroxy-L-threonine + Phosphate  (cytosol)
   Genes: lga:LGAS_1076

2. PYRIDOXINE-4-DEHYDROGENASE-RXN, EC 1.1.1.65
   Pyridoxol + NADP <=> Pyridoxal + NADPH + H+  (cytosol)
   Genes: glj:GKIL_4497

3. Rxnbwi-11.D, EC 2.7.1.35
   ATP + Pyridoxal <=> Pyridoxal phosphate + ADP + H+  (cytosol)
   Genes: lga:LGAS_0738

4. 2.7.1.35 (Plastidal), EC 2.7.1.-
   ATP + Pyridoxol <=> Pyridoxine phosphate + ADP + H+  (cytosol)
   Genes: lga:LGAS_0738

5. 2.7.1.35 (Plastidal)
   PM + ATP <=> Pyridoxamine phosphate + ADP + H+  (cytosol)
   Genes: lga:LGAS_0738